Path2Models BMID000000141238: Histidine metabolism
Organism: Bacillus cereus subsp. cytotoxis (strain NVH 391-98)
18 reactions and 30 genes.
The model assigns no subsystems; reactions are grouped by the KEGG pathway of their KEGG reaction, so a group may be only a fragment of its pathway. Arrows are two-way because the pipeline did not curate directions.

- H(+) + H2O + 4-Imidazolone-5-propanoate <-> H(+) + N-formimidoyl-L-glutamate(1-) in the intracellular. 4-imidazolone-5-propanoate amidohydrolase (EC 3.5.2.7), encoded by hutI or MetaCyc_GH2A_2419_MONOMER.
- H2O + N-formimidoyl-L-glutamate(1-) <-> formamide + L-glutamate in the intracellular. N-Formimino-L-glutamate formiminohydrolase (EC 3.5.3.8), encoded by hutG or MetaCyc_GH2A_2418_MONOMER.
- 3-(imidazol-4-yl)-2-oxopropyl phosphate(2-) + L-glutamate <-> L-histidinol phosphate(1-) + 2-oxoglutarate in the intracellular. 5-Amino-2-oxopentanoate:2-oxoglutarate aminotransferase (EC 2.6.1.9), encoded by hisC or MetaCyc_GH2A_1353_MONOMER.
- H(+) + H2O + 4-oxoglutaramate <-> H(+) + NH4(+) + 2-oxoglutarate in the intracellular. R00270, no gene assigned.
- NH4(+) + trans-urocanate <-> L-histidine zwitterion in the intracellular. L-histidine ammonia-lyase (urocanate-forming) (EC 4.3.1.3), encoded by hutH or MetaCyc_GH2A_2421_MONOMER.
- H2O + L-histidinal + NAD(+) <-> 2 H(+) + NADH(2-) + L-histidine zwitterion in the intracellular. L-histidinal:NAD+ oxidoreductase (EC 1.1.1.23), encoded by hisD or MetaCyc_GH2A_1241_MONOMER.
- 2 H(+) + NADH(2-) + imidazole-4-acetate <-> imidazole-4-acetaldehyde + H2O + NAD(+) in the intracellular. Imidazole acetaldehyde:NAD+ oxidoreductase (EC 1.2.1.3), encoded by BCER98_RS05480 or BCER98_RS11350 or MetaCyc_GH2A_2338_MONOMER.
- H(+) + NADH(2-) + L-histidinal <-> L-histidinol(1+) + NAD(+) in the intracellular. L-Histidinol:NAD+ oxidoreductase (EC 1.1.1.23), encoded by hisD or MetaCyc_GH2A_1241_MONOMER.
- L-histidinol(1+) + phosphate <-> L-histidinol phosphate(1-) + H2O in the intracellular. L-Histidinol-phosphate phosphohydrolase (EC 3.1.3.15), encoded by MetaCyc_GH2A_1242_MONOMER.
- H(+) + D-erythro-1-(imidazol-4-yl)glycerol 3-phosphate(2-) + 5-amino-1-(5-phospho-D-ribosyl)imidazole-4-carboxamide(2-) + L-glutamate <-> 5-[(5-phospho-1-deoxy-D-ribulos-1-ylimino)methylamino]-1-(5-phospho-D-ribosyl)imidazole-4-carboxamide + L-glutamine zwitterion in the intracellular. R04558 (EC 2.4.2.-, 4.1.3.-), encoded by hisF or hisH or MetaCyc_GH2A_1243_MONOMER or MetaCyc_GH2A_1245_MONOMER.
- 1-(5-phospho-D-ribosyl)-5-[(5-phospho-D-ribosylamino)methylideneamino]imidazole-4-carboxamide(4-) <-> 5-[(5-phospho-1-deoxy-D-ribulos-1-ylimino)methylamino]-1-(5-phospho-D-ribosyl)imidazole-4-carboxamide in the intracellular. N-(5'-Phospho-D-ribosylformimino)-5-amino-1- (5''-phospho-D-ribosyl)-4-imidazolecarboxamide ketol-isomerase (EC 5.3.1.16), encoded by hisA or MetaCyc_GH2A_1244_MONOMER.
- L-glutamate + 5-formimidoyltetrahydrofolate(2-) <-> N-formimidoyl-L-glutamate(1-) + (6S)-5,6,7,8-tetrahydrofolate in the intracellular. 5-Formiminotetrahydrofolate:L-glutamate N-formiminotransferase (EC 2.1.2.5, 4.3.1.4), encoded by hutG.
- H(+) + 4-Imidazolone-5-propanoate <-> H(+) + H2O + trans-urocanate in the intracellular. 4,5-Dihydro-4-oxo-5-imidazolepropanoate hydro-lyase (EC 4.2.1.49), encoded by hutU or MetaCyc_GH2A_2420_MONOMER.
- ATP + 5-phosphoribosyl diphosphate <-> diphosphate(3-) + 1-(5-phospho-D-ribosyl)-ATP in the intracellular. 1-(5-phospho-D-ribosyl)-ATP:diphosphate phospho-alpha-D-ribosyl-transferase (EC 2.4.2.17), encoded by hisG or MetaCyc_GH2A_1240_MONOMER.
- H(+) + diphosphate(3-) + 1-(5-phosphoribosyl)-5'-AMP <-> 1-(5-phospho-D-ribosyl)-ATP + H2O in the intracellular. Phosphoribosyl-ATP pyrophosphohydrolase (EC 3.6.1.31), encoded by hisE or MetaCyc_GH2A_869_MONOMER or MetaCyc_GH2A_1247_MONOMER.
- 3-(imidazol-4-yl)-2-oxopropyl phosphate(2-) + H2O <-> D-erythro-1-(imidazol-4-yl)glycerol 3-phosphate(2-) in the intracellular. D-erythro-1-(Imidazol-4-yl)glycerol 3-phosphate hydro-lyase (EC 4.2.1.19), encoded by hisB or MetaCyc_GH2A_1242_MONOMER.
- 1-(5-phospho-D-ribosyl)-5-[(5-phospho-D-ribosylamino)methylideneamino]imidazole-4-carboxamide(4-) <-> 1-(5-phosphoribosyl)-5'-AMP + H2O in the intracellular. 1-(5-phospho-D-ribosyl)-AMP 1,6-hydrolase (EC 3.5.4.19), encoded by hisI or MetaCyc_GH2A_1246_MONOMER.
- H(+) + H2O + 4-Imidazolone-5-propanoate <-> H(+) + formyl-isoglutamine in the intracellular. R04282, no gene assigned.